Organism: Homo sapiens
Category: Metabolic

## Description
A triglyceride (TG, triacylglycerol, TAG, or triacylglyceride) is an ester derived from glycerol and three fatty acids. Triglycerides are the main constituents of body fat in humans and other animals, as well as vegetable fat. They are also present in the blood to enable the bidirectional transference of adipose fat and blood glucose from the liver, and are a major component of human skin oils. (Wikipedia) De novo biosynthesis of triglycerides is also known as the phosphatidic acid pathway, and it is mainly associated with the liver and adipose tissue. All membrane-localized enzymes are coloured dark green in the image. First, dihydroxyacetone phosphate (or glycerone phosphate) from glycolysis is used by the cytosolic enzyme glycerol-3-phosphate dehydrogenase [NAD(+)] to synthesize sn-glycerol 3-phosphate. Second, the mitochondrial outer membrane enzyme glycerol-3-phosphate acyltransferase esterifies an acyl-group to the sn-1 position of sn-glycerol 3-phosphate to form 1-acyl-sn-glycerol 3-phosphate (lysophosphatidic acid or LPA). The next three steps are localized to the endoplasmic reticulum membrane. The enzyme 1-acyl-sn-glycerol-3-phosphate acyltransferase converts LPA into phosphatidic acid (1,2-diacyl-sn-glycerol 3-phosphate) by esterifying an acyl-group to the sn-2 position of the glycerol backbone. Next, magnesium-dependent phosphatidate phosphatase catalyzes the conversion of phosphatidic acid into diacylglycerol. Last, the enzyme diacylglycerol O-acyltransferase synthesizes triacylglycerol from diacylglycerol and a fatty acyl-CoA.

## Proteins
Glycerol-3-phosphate acyltransferase 1, mitochondrial (GPAM, Q9HCL2); Glycerol-3-phosphate dehydrogenase [NAD(+)], cytoplasmic (GPD1, P21695); 1-acyl-sn-glycerol-3-phosphate acyltransferase alpha (AGPAT1, Q99943); Diacylglycerol O-acyltransferase 1 (DGAT1, O75907); Phosphatidate phosphatase LPIN1 (LPIN1, Q14693)

## Metabolites
Coenzyme A; DG(i-20:0/12:0/0:0); Dihydroxyacetone phosphate; Glycerol 3-phosphate; Hydrogen Ion; Isoeicosanoyl-CoA; Isoheneicosanoyl-CoA; LPA(i-20:0/0:0); Lauroyl-CoA; NAD; NADH; PA(i-20:0/12:0); Phosphate; TG(i-20:0/12:0/i-21:0); Water

## Reactions and transport
1. NADH + Dihydroxyacetone phosphate + Hydrogen Ion => NAD + Glycerol 3-phosphate; enzyme: Glycerol-3-phosphate dehydrogenase [NAD(+)], cytoplasmic (GPD1)
2. Isoeicosanoyl-CoA + Glycerol 3-phosphate => Coenzyme A + LPA(i-20:0/0:0); enzyme: Glycerol-3-phosphate acyltransferase 1, mitochondrial (GPAM)
3. LPA(i-20:0/0:0) + Lauroyl-CoA => Coenzyme A + PA(i-20:0/12:0); enzyme: 1-acyl-sn-glycerol-3-phosphate acyltransferase alpha (AGPAT1)
4. Water + PA(i-20:0/12:0) => DG(i-20:0/12:0/0:0) + Phosphate; enzyme: Phosphatidate phosphatase LPIN1 (LPIN1)
5. Isoheneicosanoyl-CoA + DG(i-20:0/12:0/0:0) => Coenzyme A + TG(i-20:0/12:0/i-21:0); enzyme: Diacylglycerol O-acyltransferase 1 (DGAT1)

## Linked pathways
Glycolysis via Dihydroxyacetone phosphate

## References
PMID 18238778, PMID 21873652, PMID 16214399, PMID 8944226, PMID 24549054, PMID 7772607, PMID 14702039, PMID 17974005

Pathway: De Novo Triacylglycerol Biosynthesis TG(i-20:0/12:0/i-21:0) (SMP0039892, PW040796)